A KEGG organism pathway
Organism: Campylobacter lari NCTC 11845 (Prokaryotes > Bacteria > Campylobacterota > Campylobacter)
Derived from the reference map by orthology, which does not show that the pathway is active here.

## Reaction sequence 1
Step 1: Pyruvate => (S)-2-Acetolactate. (S)-2-Acetolactate + CO2 <=> 2 Pyruvate (R00226, EC 2.2.1.6). Catalysed by acetolactate synthase I/II/III large subunit: ilvI (UPTC3659_0930); acetolactate synthase I/III small subunit: ilvH (UPTC3659_0929).
Step 2: (S)-2-Acetolactate <=> 3-Hydroxy-3-methyl-2-oxobutanoic acid (R05071, EC 1.1.1.86). Catalysed by ketol-acid reductoisomerase: ilvC (UPTC3659_1161).
Step 3: 3-Hydroxy-3-methyl-2-oxobutanoic acid <=> (R)-2,3-Dihydroxy-3-methylbutanoate. (R)-2,3-Dihydroxy-3-methylbutanoate + NADP+ <=> 3-Hydroxy-3-methyl-2-oxobutanoic acid + NADPH + H+ (R04440, EC 1.1.1.86). Catalysed by ketol-acid reductoisomerase: ilvC.
- Alternative to steps 2-3: (S)-2-Acetolactate => (R)-2,3-Dihydroxy-3-methylbutanoate. (R)-2,3-Dihydroxy-3-methylbutanoate + NADP+ <=> (S)-2-Acetolactate + NADPH + H+ (R04439, EC 1.1.1.86). Catalysed by ketol-acid reductoisomerase: ilvC.
Step 4: (R)-2,3-Dihydroxy-3-methylbutanoate => 3-Methyl-2-oxobutanoic acid. (R)-2,3-Dihydroxy-3-methylbutanoate <=> 3-Methyl-2-oxobutanoic acid + H2O (R04441, EC 4.2.1.9). Catalysed by dihydroxy-acid dehydratase: ilvD (UPTC3659_1752).
Step 5: 3-Methyl-2-oxobutanoic acid => L-Valine. L-Valine + 2-Oxoglutarate <=> 3-Methyl-2-oxobutanoic acid + L-Glutamate (R01214, EC 2.6.1.42). Catalysed by branched-chain amino acid aminotransferase: ilvE (UPTC3659_1618).
Step 6: New starting compound: 2-Oxobutanoate => (S)-2-Aceto-2-hydroxybutanoate. Pyruvate + 2-Oxobutanoate <=> (S)-2-Aceto-2-hydroxybutanoate + CO2 (R08648, EC 2.2.1.6). Catalysed by acetolactate synthase I/II/III large subunit: ilvI; acetolactate synthase I/III small subunit: ilvH.
Step 7: (S)-2-Aceto-2-hydroxybutanoate <=> (R)-3-Hydroxy-3-methyl-2-oxopentanoate (R05069, EC 1.1.1.86). Catalysed by ketol-acid reductoisomerase: ilvC.
Step 8: (R)-3-Hydroxy-3-methyl-2-oxopentanoate <=> (R)-2,3-Dihydroxy-3-methylpentanoate. (R)-2,3-Dihydroxy-3-methylpentanoate + NADP+ <=> (R)-3-Hydroxy-3-methyl-2-oxopentanoate + NADPH + H+ (R05068, EC 1.1.1.86). Catalysed by ketol-acid reductoisomerase: ilvC.
Step 9: (R)-2,3-Dihydroxy-3-methylpentanoate => (S)-3-Methyl-2-oxopentanoic acid. (R)-2,3-Dihydroxy-3-methylpentanoate <=> (S)-3-Methyl-2-oxopentanoic acid + H2O (R05070, EC 4.2.1.9). Catalysed by dihydroxy-acid dehydratase: ilvD.
Step 10: (S)-3-Methyl-2-oxopentanoic acid => L-Isoleucine. L-Isoleucine + 2-Oxoglutarate <=> (S)-3-Methyl-2-oxopentanoic acid + L-Glutamate (R02199, EC 2.6.1.42). Catalysed by branched-chain amino acid aminotransferase: ilvE.

## Further reactions
- L-Threonine => 2-Oxobutanoate. L-Threonine <=> 2-Oxobutanoate + Ammonia (R00996, EC 4.3.1.19). Catalysed by threonine dehydratase: ilvA (UPTC3659_1177).
- 3-Methyl-2-oxobutanoic acid + Acetyl-CoA => alpha-Isopropylmalate. alpha-Isopropylmalate + CoA <=> Acetyl-CoA + 3-Methyl-2-oxobutanoic acid + H2O (R01213, EC 2.3.3.13). Catalysed by 2-isopropylmalate synthase: UPTC3659_0885.
- L-Leucine <=> 4-Methyl-2-oxopentanoate. L-Leucine + 2-Oxoglutarate <=> 4-Methyl-2-oxopentanoate + L-Glutamate (R01090, EC 2.6.1.42). Catalysed by branched-chain amino acid aminotransferase: ilvE.

Name of this pathway: Valine, leucine and isoleucine biosynthesis - Campylobacter lari NCTC 11845
KEGG pathway cln00290
Class: Metabolism > Amino acid metabolism

## Modules complete in this genome
- Valine/isoleucine biosynthesis, pyruvate => valine / 2-oxobutanoate => isoleucine (M00019)
- Isoleucine biosynthesis, threonine => 2-oxobutanoate => isoleucine (M00570)
